Pathway: Lipoic acid metabolism - Chlamydia pneumoniae CWL029
KEGG pathway cpn00785
Organism: Chlamydia pneumoniae CWL029 (Prokaryotes > Bacteria > Chlamydiota > Chlamydia)
Genes are placed on KEGG's reference pathway by orthology. The organism may not use every step.
Class: Metabolism > Metabolism of cofactors and vitamins

Pyruvate oxidation, pyruvate => acetyl-CoA (module M00307, complete in this genome):
(1) Pyruvate + Thiamin diphosphate => 2-(alpha-Hydroxyethyl)thiamine diphosphate. Pyruvate + Thiamin diphosphate <=> 2-(alpha-Hydroxyethyl)thiamine diphosphate + CO2 (R00014, EC 1.2.4.1). Catalysed by pyruvate dehydrogenase E1 component subunit alpha: pdhA (CPn_0304); pyruvate dehydrogenase E1 component subunit beta: pdhB (CPn_0305).
(2) 2-(alpha-Hydroxyethyl)thiamine diphosphate + Enzyme N6-(lipoyl)lysine <=> [Dihydrolipoyllysine-residue acetyltransferase] S-acetyldihydrolipoyllysine + Thiamin diphosphate (R03270, EC 1.2.4.1). Catalysed by pyruvate dehydrogenase E1 component subunit alpha: pdhA; pyruvate dehydrogenase E1 component subunit beta: pdhB.
(3) [Dihydrolipoyllysine-residue acetyltransferase] S-acetyldihydrolipoyllysine => Acetyl-CoA + Enzyme N6-(dihydrolipoyl)lysine. Acetyl-CoA + Enzyme N6-(dihydrolipoyl)lysine <=> CoA + [Dihydrolipoyllysine-residue acetyltransferase] S-acetyldihydrolipoyllysine (R02569, EC 2.3.1.12). Catalysed by pyruvate dehydrogenase E2 component (dihydrolipoyllysine-residue acetyltransferase): pdhC (CPn_0306).
Alternative to steps 1-3: Pyruvate => Acetyl-CoA. Pyruvate + CoA + NAD+ <=> Acetyl-CoA + CO2 + NADH + H+ (R00209, EC 1.2.1.104). Catalysed by pyruvate dehydrogenase E1 component subunit alpha: pdhA; pyruvate dehydrogenase E1 component subunit beta: pdhB; dihydrolipoyl dehydrogenase: lpdA (CPn_0833); pyruvate dehydrogenase E2 component (dihydrolipoyllysine-residue acetyltransferase): pdhC.
(4) Enzyme N6-(dihydrolipoyl)lysine <=> Enzyme N6-(lipoyl)lysine. Enzyme N6-(dihydrolipoyl)lysine + NAD+ <=> Enzyme N6-(lipoyl)lysine + NADH + H+ (R07618, EC 1.8.1.4). Catalysed by dihydrolipoyl dehydrogenase: lpdA.

Lipoic acid biosynthesis, plants and bacteria, octanoyl-ACP => dihydrolipoyl-E2/H (module M00881, partly present):
(1) Octanoyl-[acp] => [Lipoyl-carrier protein E2]-N6-octanoyl-L-lysine. Reaction R12427. No gene is listed for this step.
(2) [Lipoyl-carrier protein E2]-N6-octanoyl-L-lysine => Enzyme N6-(dihydrolipoyl)lysine. [Lipoyl-carrier protein E2]-N6-octanoyl-L-lysine + [Fe-S] cluster scaffold protein carrying a [4Fe-4S]2+ cluster + 2 S-Adenosyl-L-methionine + 2 Reduced [2Fe-2S] ferredoxin + 8 H+ <=> Enzyme N6-(dihydrolipoyl)lysine + [Fe-S] cluster scaffold protein + 2 Hydrogen sulfide + 4 Fe2+ + 2 L-Methionine + 2 5'-Deoxyadenosine + 2 Oxidized [2Fe-2S] ferredoxin (R12423, EC 2.8.1.8). Catalysed by lipoyl synthase: lipA (CPn_0832).
(3) From the substrate of step 1: Octanoyl-[acp] => [Glycine cleavage system H]-N6-octanoyl-L-lysine. Reaction R12428. No gene is listed for this step.
(4) [Glycine cleavage system H]-N6-octanoyl-L-lysine => Dihydrolipoylprotein. [Glycine cleavage system H]-N6-octanoyl-L-lysine + [Fe-S] cluster scaffold protein carrying a [4Fe-4S]2+ cluster + 2 S-Adenosyl-L-methionine + 2 Reduced [2Fe-2S] ferredoxin + 8 H+ <=> Dihydrolipoylprotein + [Fe-S] cluster scaffold protein + 2 Hydrogen sulfide + 4 Fe2+ + 2 L-Methionine + 2 5'-Deoxyadenosine + 2 Oxidized [2Fe-2S] ferredoxin (R12424, EC 2.8.1.8). Catalysed by lipoyl synthase: lipA.

Further reactions:
Dihydrolipoylprotein <=> Lipoylprotein. Dihydrolipoylprotein + NAD+ <=> Lipoylprotein + NADH + H+ (R03815, EC 1.8.1.4). Catalysed by dihydrolipoyl dehydrogenase: lpdA.
2-Oxoglutarate + Thiamin diphosphate => 3-Carboxy-1-hydroxypropyl-ThPP. 2-Oxoglutarate + Thiamin diphosphate <=> 3-Carboxy-1-hydroxypropyl-ThPP + CO2 (R00621, EC 1.2.4.2). Catalysed by 2-oxoglutarate dehydrogenase E1 component: sucA (CPn_0378).
3-Carboxy-1-hydroxypropyl-ThPP + Enzyme N6-(lipoyl)lysine <=> [Dihydrolipoyllysine-residue succinyltransferase] S-succinyldihydrolipoyllysine + Thiamin diphosphate (R03316, EC 1.2.4.2). Catalysed by 2-oxoglutarate dehydrogenase E1 component: sucA.
Links Thiamin diphosphate + 3-Methyl-2-oxobutanoic acid and 2-Methyl-1-hydroxypropyl-ThPP. 3-Methyl-2-oxobutanoic acid + Thiamin diphosphate <=> 2-Methyl-1-hydroxypropyl-ThPP + CO2 (R07599, EC 1.2.4.4). Catalysed by 2-oxoisovalerate dehydrogenase E1 component: pdhA_pdhB (CPn_0033).
Links 2-Methyl-1-hydroxypropyl-ThPP + Enzyme N6-(lipoyl)lysine and Thiamin diphosphate + [Dihydrolipoyllysine-residue (2-methylpropanoyl)transferase] S-(2-methylpropanoyl)dihydrolipoyllysine. 2-Methyl-1-hydroxypropyl-ThPP + Enzyme N6-(lipoyl)lysine <=> [Dihydrolipoyllysine-residue (2-methylpropanoyl)transferase] S-(2-methylpropanoyl)dihydrolipoyllysine + Thiamin diphosphate (R07600, EC 1.2.4.4). Catalysed by 2-oxoisovalerate dehydrogenase E1 component: pdhA_pdhB.
Links Thiamin diphosphate + 4-Methyl-2-oxopentanoate and 3-Methyl-1-hydroxybutyl-ThPP. 4-Methyl-2-oxopentanoate + Thiamin diphosphate <=> 3-Methyl-1-hydroxybutyl-ThPP + CO2 (R07601, EC 1.2.4.4). Catalysed by 2-oxoisovalerate dehydrogenase E1 component: pdhA_pdhB.
Links 3-Methyl-1-hydroxybutyl-ThPP + Enzyme N6-(lipoyl)lysine and Thiamin diphosphate + [Dihydrolipoyllysine-residue (2-methylpropanoyl)transferase] S-(3-methylbutanoyl)dihydrolipoyllysine. 3-Methyl-1-hydroxybutyl-ThPP + Enzyme N6-(lipoyl)lysine <=> [Dihydrolipoyllysine-residue (2-methylpropanoyl)transferase] S-(3-methylbutanoyl)dihydrolipoyllysine + Thiamin diphosphate (R07602, EC 1.2.4.4). Catalysed by 2-oxoisovalerate dehydrogenase E1 component: pdhA_pdhB.
Links Thiamin diphosphate + (S)-3-Methyl-2-oxopentanoic acid and 2-Methyl-1-hydroxybutyl-ThPP. (S)-3-Methyl-2-oxopentanoic acid + Thiamin diphosphate <=> 2-Methyl-1-hydroxybutyl-ThPP + CO2 (R07603, EC 1.2.4.4). Catalysed by 2-oxoisovalerate dehydrogenase E1 component: pdhA_pdhB.
Links 2-Methyl-1-hydroxybutyl-ThPP + Enzyme N6-(lipoyl)lysine and Thiamin diphosphate + [Dihydrolipoyllysine-residue (2-methylpropanoyl)transferase] S-(2-methylbutanoyl)dihydrolipoyllysine. 2-Methyl-1-hydroxybutyl-ThPP + Enzyme N6-(lipoyl)lysine <=> [Dihydrolipoyllysine-residue (2-methylpropanoyl)transferase] S-(2-methylbutanoyl)dihydrolipoyllysine + Thiamin diphosphate (R07604, EC 1.2.4.4). Catalysed by 2-oxoisovalerate dehydrogenase E1 component: pdhA_pdhB.
[Dihydrolipoyllysine-residue succinyltransferase] S-glutaryldihydrolipoyllysine => Enzyme N6-(dihydrolipoyl)lysine + Glutaryl-CoA. Glutaryl-CoA + Enzyme N6-(dihydrolipoyl)lysine <=> CoA + [Dihydrolipoyllysine-residue succinyltransferase] S-glutaryldihydrolipoyllysine (R02571, EC 2.3.1.61). Catalysed by 2-oxoglutarate dehydrogenase E2 component (dihydrolipoamide succinyltransferase): sucB_1 (CPn_0377), sucB_2 (CPn_0527).
[Dihydrolipoyllysine-residue succinyltransferase] S-succinyldihydrolipoyllysine => Succinyl-CoA + Enzyme N6-(dihydrolipoyl)lysine. Succinyl-CoA + Enzyme N6-(dihydrolipoyl)lysine <=> CoA + [Dihydrolipoyllysine-residue succinyltransferase] S-succinyldihydrolipoyllysine (R02570, EC 2.3.1.61). Catalysed by 2-oxoglutarate dehydrogenase E2 component (dihydrolipoamide succinyltransferase): sucB_1, sucB_2.
(R)-Lipoate => Lipoyl-AMP. ATP + (R)-Lipoate <=> Diphosphate + Lipoyl-AMP (R07770, EC 6.3.1.20). Catalysed by lipoate---protein ligase: lplA_1 (CPn_0436), lplA_2 (CPn_0618).
Octanoic acid => [Lipoyl-carrier protein E2]-N6-octanoyl-L-lysine. ATP + Octanoic acid + Lipoyl-carrier protein E2 <=> [Lipoyl-carrier protein E2]-N6-octanoyl-L-lysine + AMP + Diphosphate (R12429, EC 6.3.1.20). Catalysed by lipoate---protein ligase: lplA_1, lplA_2.
(R)-Lipoate => Lipoylprotein. ATP + (R)-Lipoate + Glycine cleavage system H <=> Lipoylprotein + AMP + Diphosphate (R12433, EC 6.3.1.20). Catalysed by lipoate---protein ligase: lplA_1, lplA_2.
Dihydrolipoate => Dihydrolipoyl-AMP. ATP + Dihydrolipoate <=> Dihydrolipoyl-AMP + Diphosphate (R12434). Catalysed by lipoate---protein ligase: lplA_1, lplA_2.
(R)-Lipoate => Enzyme N6-(lipoyl)lysine. ATP + (R)-Lipoate + Lipoyl-carrier protein E2 <=> Enzyme N6-(lipoyl)lysine + AMP + Diphosphate (R12449, EC 6.3.1.20). Catalysed by lipoate---protein ligase: lplA_1, lplA_2.

Other genes on the map:
gcsH (CPn_0433): Glycine Cleavage System H Protein [K02437]

Modules complete in this genome:
Pyruvate oxidation, pyruvate => acetyl-CoA (M00307)
